Model Exported from COBRA Toolbox (emilpaulitz/PCM): MetaCyc:pyrimidine ribonucleotides interconversion
Organism: an organism or community that the file does not name
4 reactions and 2 genes.

reaction | equation | compartment | EC | gene rule | PMID
R00158: ATP:UMP phosphotransferase | Adenosine 5-triphosphate + Uridine 5-phosphate <=> Adenosine 5-diphosphate + Uridine diphosphate | chloroplast | 2.7.4.14, 2.7.4.22 | At3g18680 | -
R00512: ATP:CMP phosphotransferase | Adenosine 5-triphosphate + Cytidine 5-monophosphate <=> Adenosine 5-diphosphate + CDP | chloroplast | 2.7.4.14, 2.7.4.25 | - | -
R00570: ATP:CDP phosphotransferase | Adenosine 5-triphosphate + CDP => Adenosine 5-diphosphate + Cytidine triphosphate | chloroplast | 2.7.4.6 | ATSah_0_5G61460 | -
R00156: ATP:UDP phosphotransferase | Adenosine 5-triphosphate + Uridine diphosphate => Adenosine 5-diphosphate + Uridine triphosphate | chloroplast | 2.7.4.6 | ATSah_0_5G61460 | -

Genes: ATSah_0_5G61460, At3g18680